One subsystem of AGORA2 Staphylococcus epidermidis M0881, a genome-scale metabolic model of Staphylococcus epidermidis M0881, version 2.01: 12 reactions and 15 genes.

- D-Erythrose 4-phosphate + H2O + Phosphoenolpyruvate → 2-Dehydro-3-deoxy-D-arabino-heptonate 7-phosphate + phosphate in the cytosol. 3-deoxy-D-arabino-heptulosonate 7-phosphate synthetase (EC 4.1.2.15), encoded by B467_RS06550 and unknown genes.
- 2-Dehydro-3-deoxy-D-arabino-heptonate 7-phosphate → 3-Dehydroquinate + phosphate in the cytosol. 3-dehydroquinate synthase (EC 4.2.3.4), encoded by aroB or B467_RS07760.
- 3-Dehydroquinate → 3-Dehydroshikimate + H2O in the cytosol. 3-dehydroquinate dehydratase, irreversible (EC 4.2.1.10), encoded by B467_RS10450.
- 3-Dehydroshikimate + H+ + NADPH ⇌ NADP+ + Shikimate in the cytosol. shikimate dehydrogenase (EC 1.1.1.25), encoded by B467_RS07165 or WP_002469510.1.
- ATP + Shikimate → ADP + H+ + Shikimate 5-phosphate in the cytosol. shikimate kinase (EC 2.7.1.71), encoded by 1213731.3.1010_1.peg.
- Phosphoenolpyruvate + Shikimate 5-phosphate ⇌ 5-O-(1-Carboxyvinyl)-3-phosphoshikimate + phosphate in the cytosol. 3-phosphoshikimate 1-carboxyvinyltransferase (EC 2.5.1.19), encoded by 1213731.3.944_6.peg.
- 5-O-(1-Carboxyvinyl)-3-phosphoshikimate → chorismate + phosphate in the cytosol. chorismate synthase (EC 4.2.3.5), encoded by 1213731.3.946.peg.
- chorismate → Prephenate in the cytosol. chorismate mutase (EC 5.4.99.5), encoded by 1213731.3.1191_10.peg.
- L-Arogenate + Oxaloacetate ⇌ L-aspartate + Prephenate in the cytosol. L-arogenate:2-oxoglutarate aminotransferase (EC 2.6.1.57), encoded by 1213731.3.1362_21.peg or 1213731.3.283_17_20.peg or 1213731.3.283_17_20.peg or 1213731.3.466_21.peg.
- H+ + Prephenate → CO2 + H2O + keto-phenylpyruvate in the cytosol. prephenate dehydratase (EC 4.2.1.51), encoded by 1213731.3.1334_13.peg.
- 2-Oxoglutarate + D-Phenylalanine ⇌ D-Glutamate + keto-phenylpyruvate in the cytosol. D-Phenylalanine:2-oxoglutarate aminotransferase, encoded by dat.
- 2-Oxoglutarate + L-phenylalanine ⇌ L-glutamate + keto-phenylpyruvate in the cytosol. Phenylalanine Transaminase (EC 2.6.1.1, 2.6.1.42, 2.6.1.5, 2.6.1.57, 2.6.1.58, 2.6.1.9), encoded by 1213731.3.1362_21.peg or 1213731.3.283_17_20.peg or 1213731.3.283_17_20.peg or 1213731.3.466_21.peg.

Genes: 1213731.3.1191_10.peg, 1213731.3.946.peg, B467_RS06550, aroB, B467_RS07760, B467_RS10450, 1213731.3.1362_21.peg, 1213731.3.283_17_20.peg, 1213731.3.466_21.peg, dat, 1213731.3.1334_13.peg, 1213731.3.944_6.peg, B467_RS07165, WP_002469510.1, 1213731.3.1010_1.peg

Subsystem: Phenylalanine metabolism